ecYeastGEM_LpH (SysBioChalmers/workshops): RNA degradation
Organism: Saccharomyces cerevisiae S288C
18 reactions and 7 genes.

1. phosphofructokinase (arm)
   ATP + D-fructose 6-phosphate => pmet_r_0886  (cytoplasm)
   Genes: PFK2 [YMR205C] or (PFK1 [YGR240C] and PFK2 [YMR205C])

2. phosphofructokinase (No1)
   pmet_r_0886 + 7.7809e-07 prot_P16862 => ADP + D-fructose 1,6-bisphosphate + H+  (cytoplasm)
   Genes: PFK2 [YMR205C]

3. phosphofructokinase (No2)
   pmet_r_0886 + 4.3268e-07 prot_P16862 + 4.3268e-07 prot_P16861 => ADP + D-fructose 1,6-bisphosphate + H+  (cytoplasm)
   Genes: PFK1 [YGR240C] and PFK2 [YMR205C]

4. phosphofructokinase (s7p) (arm)
   ATP + sedoheptulose 7-phosphate => pmet_r_0887  (cytoplasm)
   Genes: PFK2 [YMR205C] or (PFK1 [YGR240C] and PFK2 [YMR205C])

5. phosphofructokinase (s7p) (No1)
   7.7809e-07 prot_P16862 + pmet_r_0887 => ADP + H+ + sedoheptulose 1,7-bisphosphate  (cytoplasm)
   Genes: PFK2 [YMR205C]

6. phosphofructokinase (s7p) (No2)
   4.3268e-07 prot_P16862 + 4.3268e-07 prot_P16861 + pmet_r_0887 => ADP + H+ + sedoheptulose 1,7-bisphosphate  (cytoplasm)
   Genes: PFK1 [YGR240C] and PFK2 [YMR205C]

7. enolase (arm)
   2-phospho-D-glyceric acid => pmet_r_0366  (cytoplasm)
   Genes: ERR2 [YPL281C] or ENO1 [YGR254W] or ENO2 [YHR174W] or ERR3 [YMR323W] or ERR1 [YOR393W]

8. enolase (No1)
   pmet_r_0366 + 1.2077e-06 prot_P0CX11 => H2O + phosphoenolpyruvate  (cytoplasm)
   Genes: ERR2 [YPL281C]

9. enolase (reversible) (arm)
   H2O + phosphoenolpyruvate => pmet_r_0366_REV  (cytoplasm)
   Genes: ERR2 [YPL281C] or ENO1 [YGR254W] or ENO2 [YHR174W] or ERR3 [YMR323W] or ERR1 [YOR393W]

10. enolase (reversible) (No1)
   8.1531e-06 prot_P0CX11 + pmet_r_0366_REV => 2-phospho-D-glyceric acid  (cytoplasm)
   Genes: ERR2 [YPL281C]

11. enolase (reversible) (No2)
   1.20773e-06 prot_P00924 + pmet_r_0366_REV => 2-phospho-D-glyceric acid  (cytoplasm)
   Genes: ENO1 [YGR254W]

12. enolase (reversible) (No3)
   3.9124e-06 prot_P00925 + pmet_r_0366_REV => 2-phospho-D-glyceric acid  (cytoplasm)
   Genes: ENO2 [YHR174W]

13. enolase (reversible) (No4)
   8.1531e-06 prot_P42222 + pmet_r_0366_REV => 2-phospho-D-glyceric acid  (cytoplasm)
   Genes: ERR3 [YMR323W]

14. enolase (reversible) (No5)
   8.1531e-06 prot_P0CX10 + pmet_r_0366_REV => 2-phospho-D-glyceric acid  (cytoplasm)
   Genes: ERR1 [YOR393W]

15. enolase (No2)
   pmet_r_0366 + 1.20773e-06 prot_P00924 => H2O + phosphoenolpyruvate  (cytoplasm)
   Genes: ENO1 [YGR254W]

16. enolase (No3)
   pmet_r_0366 + 3.9124e-06 prot_P00925 => H2O + phosphoenolpyruvate  (cytoplasm)
   Genes: ENO2 [YHR174W]

17. enolase (No4)
   pmet_r_0366 + 1.2077e-06 prot_P42222 => H2O + phosphoenolpyruvate  (cytoplasm)
   Genes: ERR3 [YMR323W]

18. enolase (No5)
   pmet_r_0366 + 1.2077e-06 prot_P0CX10 => H2O + phosphoenolpyruvate  (cytoplasm)
   Genes: ERR1 [YOR393W]